Lactobacillus acidophilus strain LA1 (Tjmoutinho/Lactobacillus): Glyoxylate and dicarboxylate metabolism
Organism: Lactobacillus acidophilus
4 reactions and 4 genes.
The model file names no subsystems; reactions are grouped by the subsystem or pathway that their identifiers have in BiGG, VMH, KEGG or MetaCyc, so a group may be only a fragment of its pathway.

reaction | equation | compartment | EC | gene rule | PMID
rxn00324_c: Glycolate:NADP+ oxidoreductase | NADP + Glycolate <-> NADPH + Glyoxalate + H+ | cytosol | 1.1.1.26, 1.1.1.79 | 1579__SBML_DOTPSBML_DOT__peg_._912 and 1579__SBML_DOTPSBML_DOT__peg_._912 | -
rxn00512_c: Glycolate:NAD+ oxidoreductase | NAD + Glycolate <-> NADH + Glyoxalate + H+ | cytosol | 1.1.1.26, 1.1.1.29, 1.1.99.14 | (1579__SBML_DOTPSBML_DOT__peg_._912 and 1579__SBML_DOTPSBML_DOT__peg_._912) or 1579__SBML_DOTPSBML_DOT__peg_._912 | -
rxn00908_c: glycine synthase | NAD + Glycine + Tetrahydrofolate <-> NADH + CO2 + NH3 + 5-10-Methylenetetrahydrofolate | cytosol | 1.4.4.2, 1.8.1.4, 2.1.2.10 | 1579__SBML_DOTPSBML_DOT__peg_._1501 | -
rxn01014_c: hydroxypyruvate carboxy-lyase (glycolaldehyde-forming) | H+ + Hydroxypyruvate <-> CO2 + Glycolaldehyde | cytosol | 4.1.1.40 | 1579__SBML_DOTPSBML_DOT__peg_._1556 or 1579__SBML_DOTPSBML_DOT__peg_._449 | -

Genes: 1579__SBML_DOTPSBML_DOT__peg_._912, 1579__SBML_DOTPSBML_DOT__peg_._1501, 1579__SBML_DOTPSBML_DOT__peg_._1556, 1579__SBML_DOTPSBML_DOT__peg_._449